Exchange and demand reactions in Microbacterium paludicola
Subsystem of KBase model GCF_001887285.1, a genome-scale metabolic model of Microbacterium paludicola. It holds 91 reactions.

Boundary reactions, extracellular space, leaves the system: Gly-Gln; Amylotriose; BET; Gly-Cys; GABA; D-Mannitol; L-methionine R-oxide; Gly-Met; Spermidine; Maltohexaose; gly-asp-L; N-Acetyl-D-glucosamine; Gly-Phe; Ornithine; Thyminose; Glycerol-3-phosphate; Thiamin; D-Methionine; Sorbitol; Hg2+; Sucrose; Maltose; Nitrite; Ala-His; Uracil; Ursin; Cys-Gly; L-Valine; Ala-Gln; Cd2+; BIOT; LACT; L-alanylglycine; Ala-Leu; L-Methionine S-oxide; L-Glutamate; GLUM; L-Arabinose; Pb; L-Methionine; Arsenate; CO2; L-Arginine; Gly-Tyr; ala-L-asp-L; Gly-Leu; ala-L-glu-L; L-Lysine; Nitrate; gly-glu-L; met-L-ala-L; L-Leucine; 4-Hydroxy-benzylalcohol; D-Ribose; Arsenite; gly-pro-L; Glycerol; PPi; Putrescine; TRHL; L-Proline; Salicin; L-Isoleucine; Dulcose; D-Mannose; L-Lactate; HYXN; Choline; Formate; ala-L-Thr-L; gly-asn-L; D-Fructose.
Boundary reactions, extracellular space, both ways: Ca2+; O2; H+; Sulfate; Mn2+; Cl-; fe3; K+; Co2+; Phosphate; Cu2+; Zn2+; Mg; D-Glucose; NH3; Na+; H2O.
Boundary reactions, cytosol, leaves the system: Biomass; glycogen(n-1).